A KEGG organism pathway
Organism: Chryseobacterium oranimense (Prokaryotes > Bacteria > Bacteroidota > Chryseobacterium) (part 5 of 6)
Projected from a reference pathway through KEGG orthologs, so not all of it need apply to this organism.

[Further reactions]
2-Oxoadipate <=> Glutaryl-CoA. 2-Oxoadipate + CoA + NAD+ <=> Glutaryl-CoA + CO2 + NADH + H+ (R01933, EC 1.2.1.-). Catalysed by dihydrolipoyl dehydrogenase: lpdA; 2-oxoglutarate dehydrogenase E2 component (dihydrolipoamide succinyltransferase): odhB, N0B40_05055.
Cadaverine <=> N-Hydroxycadaverine. Cadaverine + FADH2 + Oxygen <=> N-Hydroxycadaverine + FAD + H2O (R13598, EC 1.14.13.-). Catalysed by putrescine/cadaverine/1,3-diaminopropane N-hydroxylase: N0B40_06090.
Malonyl-[acyl-carrier protein] + Hexadecanoyl-[acp] <=> 3-Oxostearoyl-[acp]. Hexadecanoyl-[acp] + Malonyl-[acyl-carrier protein] <=> 3-Oxostearoyl-[acp] + Acyl-carrier protein + CO2 (R07762, EC 2.3.1.179, 2.3.1.41). Catalysed by 3-oxoacyl-[acyl-carrier-protein] synthase I: N0B40_17450; 3-oxoacyl-[acyl-carrier-protein] synthase II: fabF, N0B40_17515.
3-Oxostearoyl-[acp] <=> (3R)-3-Hydroxyoctadecanoyl-[acyl-carrier protein]. 3-Oxostearoyl-[acp] + NADPH + H+ <=> (3R)-3-Hydroxyoctadecanoyl-[acyl-carrier protein] + NADP+ (R07763, EC 1.1.1.100). Catalysed by 3-oxoacyl-[acyl-carrier protein] reductase: N0B40_07890, N0B40_09945, fabG.
(3R)-3-Hydroxyoctadecanoyl-[acyl-carrier protein] <=> (2E)-Octadecenoyl-[acp]. (3R)-3-Hydroxyoctadecanoyl-[acyl-carrier protein] <=> (2E)-Octadecenoyl-[acp] + H2O (R07764, EC 2.3.1.-, 4.2.1.-). Catalysed by 3-hydroxyacyl-[acyl-carrier-protein] dehydratase: N0B40_17490.
(2E)-Octadecenoyl-[acp] <=> Octadecanoyl-[acyl-carrier protein]. (2E)-Octadecenoyl-[acp] + NADH + H+ <=> Octadecanoyl-[acyl-carrier protein] + NAD+ (R07765, EC 1.3.1.9). Catalysed by enoyl-[acyl-carrier protein] reductase I: N0B40_07245; enoyl-[acyl-carrier protein] reductase II: N0B40_10050.
Retinol <=> Retinal. Retinol + NAD+ <=> Retinal + NADH + H+ (R02124, EC 1.1.1.1). Catalysed by alcohol dehydrogenase, propanol-preferring: adhP (N0B40_01420).
Links beta-Carotene and Zeaxanthin. beta-Carotene + 4 Reduced ferredoxin + 2 H+ + 2 Oxygen <=> Zeaxanthin + 4 Oxidized ferredoxin + 2 H2O (R09747, EC 1.14.15.24). Catalysed by beta-carotene 3-hydroxylase: N0B40_03050.
Acyl-carrier protein <=> Pantetheine 4'-phosphate. Acyl-carrier protein + H2O <=> Pantetheine 4'-phosphate + Apo-[acyl-carrier protein] (R01623, EC 3.1.4.14). Catalysed by acyl carrier protein phosphodiesterase: N0B40_19120.
Hexadecanoyl-[acp] <=> Hexadecenoyl-[acyl-carrier protein]. Hexadecanoyl-[acp] + 2 Reduced ferredoxin + Oxygen + 2 H+ <=> Hexadecenoyl-[acyl-carrier protein] + 2 Oxidized ferredoxin + 2 H2O (R08161, EC 1.14.19.2). Catalysed by acyl-[acyl-carrier protein] desaturase: N0B40_07145.
Acetoacetyl-CoA <=> Acetoacetate. Succinyl-CoA + Acetoacetate <=> Succinate + Acetoacetyl-CoA (R00410, EC 2.8.3.5). Catalysed by 3-oxoacid CoA-transferase subunit A: N0B40_09130; 3-oxoacid CoA-transferase subunit B: N0B40_09120.
Acetoacetyl-CoA <=> (S)-3-Hydroxybutanoyl-CoA. (S)-3-Hydroxybutanoyl-CoA + NADP+ <=> Acetoacetyl-CoA + NADPH + H+ (R01976, EC 1.1.1.157). Catalysed by 3-hydroxybutyryl-CoA dehydrogenase: N0B40_03590, N0B40_12805.
Propanoyl-CoA <=> 2-Methylacetoacetyl-CoA. Propanoyl-CoA + Acetyl-CoA <=> CoA + 2-Methylacetoacetyl-CoA (R00927, EC 2.3.1.16). Catalysed by acetyl-CoA acyltransferase: N0B40_06850.
Fumarate <=> L-Aspartate. L-Aspartate <=> Fumarate + Ammonia (R00490, EC 4.3.1.1). Catalysed by aspartate ammonia-lyase: aspA (N0B40_10385).
L-Glutamate <=> L-Glutamine. L-Glutamine + H2O <=> L-Glutamate + Ammonia (R00256, EC 3.5.1.2, 6.3.5.5). Catalysed by glutaminase: glsA (N0B40_02320); carbamoyl-phosphate synthase large subunit: carB; carbamoyl-phosphate synthase small subunit: N0B40_08080.
2-Oxoglutaramate <=> 2-Oxoglutarate. 2-Oxoglutaramate + H2O <=> 2-Oxoglutarate + Ammonia (R00269, EC 3.5.1.3). Catalysed by omega-amidase: N0B40_16730.
L-Glutamate <=> D-Glutamate (R00260, EC 5.1.1.3). Catalysed by glutamate racemase: murI (N0B40_12285).
L-Glutamate <=> (S)-1-Pyrroline-5-carboxylate. (S)-1-Pyrroline-5-carboxylate + NAD+ + 2 H2O <=> L-Glutamate + NADH + H+ (R00707, EC 1.2.1.88). Catalysed by 1-pyrroline-5-carboxylate dehydrogenase: pruA.
(4R)-4-Hydroxy-2-oxoglutarate <=> L-erythro-4-Hydroxyglutamate. L-erythro-4-Hydroxyglutamate + 2-Oxoglutarate <=> (4R)-4-Hydroxy-2-oxoglutarate + L-Glutamate (R05052, EC 2.6.1.1). Catalysed by aspartate aminotransferase: N0B40_05445, N0B40_07335, N0B40_19780.
L-erythro-4-Hydroxyglutamate <=> L-1-Pyrroline-3-hydroxy-5-carboxylate. L-1-Pyrroline-3-hydroxy-5-carboxylate + NAD+ + 2 H2O <=> L-erythro-4-Hydroxyglutamate + NADH + H+ (R04444, EC 1.2.1.88). Catalysed by 1-pyrroline-5-carboxylate dehydrogenase: pruA.
L-erythro-4-Hydroxyglutamate <=> L-1-Pyrroline-3-hydroxy-5-carboxylate. L-1-Pyrroline-3-hydroxy-5-carboxylate + NADP+ + 2 H2O <=> L-erythro-4-Hydroxyglutamate + NADPH + H+ (R04445, EC 1.2.1.88). Catalysed by 1-pyrroline-5-carboxylate dehydrogenase: pruA.
L-erythro-4-Hydroxyglutamate <=> L-4-Hydroxyglutamate semialdehyde. L-erythro-4-Hydroxyglutamate + NADH + H+ <=> L-4-Hydroxyglutamate semialdehyde + NAD+ + H2O (R05051, EC 1.2.1.88). Catalysed by 1-pyrroline-5-carboxylate dehydrogenase: pruA.
Glycine <=> L-2-Amino-3-oxobutanoic acid. Acetyl-CoA + Glycine <=> CoA + L-2-Amino-3-oxobutanoic acid (R00371, EC 2.3.1.29). Catalysed by glycine C-acetyltransferase: N0B40_05510, N0B40_07510, kbl (N0B40_09030).
Glycine <=> L-Threonine. L-Threonine <=> Glycine + Acetaldehyde (R00751, EC 4.1.2.48). Catalysed by threonine aldolase: N0B40_05630.
Acetate <=> Acetyl adenylate. ATP + Acetate <=> Diphosphate + Acetyl adenylate (R00316, EC 6.2.1.1). Catalysed by acetyl-CoA synthetase: acs.
Acetyl adenylate <=> Acetyl-CoA. Acetyl adenylate + CoA <=> AMP + Acetyl-CoA (R00236, EC 6.2.1.1). Catalysed by acetyl-CoA synthetase: acs.
Acetaldehyde <=> Acetate. Acetaldehyde + NAD+ + H2O <=> Acetate + NADH + H+ (R00710, EC 1.2.1.3). Catalysed by aldehyde dehydrogenase (NAD+): N0B40_03300, N0B40_05000.
Acetaldehyde <=> Acetate. Acetaldehyde + NADP+ + H2O <=> Acetate + NADPH + H+ (R00711, EC 1.2.1.-). Catalysed by aldehyde dehydrogenase: N0B40_01415.
alpha-D-Ribose 1,2-cyclic phosphate 5-phosphate <=> D-Ribose 1,5-bisphosphate. alpha-D-Ribose 1,2-cyclic phosphate 5-phosphate + H2O <=> D-Ribose 1,5-bisphosphate (R10205, EC 3.1.4.55). Catalysed by phosphoribosyl 1,2-cyclic phosphate phosphodiesterase: N0B40_09925.
Pyruvate <=> Acetyl-CoA. Pyruvate + CoA + NAD+ <=> Acetyl-CoA + CO2 + NADH + H+ (R00209, EC 1.2.1.104). Catalysed by pyruvate dehydrogenase E1 component subunit alpha: pdhA (N0B40_07015); pyruvate dehydrogenase E1 component subunit beta: N0B40_00040; dihydrolipoyl dehydrogenase: lpdA; pyruvate dehydrogenase E2 component (dihydrolipoyllysine-residue acetyltransferase): N0B40_07010.
Pyruvate <=> L-Cysteine. L-Cysteine + H2O <=> Hydrogen sulfide + Pyruvate + Ammonia (R00782, EC 4.4.1.1). Catalysed by cystathionine gamma-lyase: N0B40_01165.
L-Cystine <=> Thiocysteine. L-Cystine + H2O <=> Pyruvate + Ammonia + Thiocysteine (R02408, EC 4.4.1.1). Catalysed by cystathionine gamma-lyase: N0B40_01165.
L-Cysteate <=> 3-Sulfopyruvate. L-Cysteate + 2-Oxoglutarate <=> 3-Sulfopyruvate + L-Glutamate (R02433, EC 2.6.1.1). Catalysed by aspartate aminotransferase: N0B40_05445, N0B40_07335, N0B40_19780.
D-Alanine <=> D-Alanyl-D-alanine. ATP + 2 D-Alanine <=> ADP + Orthophosphate + D-Alanyl-D-alanine (R01150, EC 6.3.2.4). Catalysed by D-alanine-D-alanine ligase: N0B40_12310.
Pyruvate <=> Mercaptopyruvate. Mercaptopyruvate + Thioredoxin <=> Hydrogen sulfide + Pyruvate + Thioredoxin disulfide (R03105, EC 2.8.1.2). Catalysed by thiosulfate/3-mercaptopyruvate sulfurtransferase: N0B40_15420.
L-Cysteine <=> D-Cysteine (R00903, EC 5.1.1.10). Catalysed by amino-acid racemase: N0B40_10240.
Pyruvate <=> Acetate. Pyruvate + Ubiquinone + H2O <=> Acetate + Ubiquinol + CO2 (R03145, EC 1.2.5.1). Catalysed by pyruvate dehydrogenase (quinone): N0B40_16765.
3-Sulfinylpyruvate <=> 3-Sulfino-L-alanine. 3-Sulfino-L-alanine + 2-Oxoglutarate <=> 3-Sulfinylpyruvate + L-Glutamate (R02619, EC 2.6.1.1). Catalysed by aspartate aminotransferase: N0B40_05445, N0B40_07335, N0B40_19780.
L-Cysteine + [Enzyme]-cysteine <=> [Enzyme]-S-sulfanylcysteine. [Enzyme]-cysteine + L-Cysteine <=> [Enzyme]-S-sulfanylcysteine + L-Alanine (R07460, EC 2.8.1.7). Catalysed by cysteine desulfurase: N0B40_10265.
Mercaptopyruvate <=> L-Cysteine. L-Cysteine + 2-Oxoglutarate <=> Mercaptopyruvate + Glutamate (R00896, EC 2.6.1.1). Catalysed by aspartate aminotransferase: N0B40_05445, N0B40_07335, N0B40_19780.
Methylglyoxal <=> Hydroxyacetone. Methylglyoxal + NADPH + H+ <=> Hydroxyacetone + NADP+ (R02528, EC 1.1.1.-). Catalysed by NADP-dependent alcohol dehydrogenase: N0B40_08325.
Phosphoenolpyruvate <=> Pyruvate. Nucleoside triphosphate + Pyruvate <=> NDP + Phosphoenolpyruvate (R02320, EC 2.7.1.40). Catalysed by pyruvate kinase: pyk.
Oxaloacetate <=> L-Aspartate. L-Aspartate + H2O + Oxygen <=> Oxaloacetate + Ammonia + Hydrogen peroxide (R00357, EC 1.4.3.16). Catalysed by L-aspartate oxidase: nadB.
Glyoxylate <=> Glycolate. Glycolate + NAD+ <=> Glyoxylate + NADH + H+ (R00717, EC 1.1.1.26). Catalysed by glyoxylate reductase: N0B40_03635.
2-Oxoglutarate <=> Succinyl-CoA. 2-Oxoglutarate + CoA + NAD+ <=> Succinyl-CoA + CO2 + NADH + H+ (R08549, EC 1.2.1.105). Catalysed by 2-oxoglutarate dehydrogenase E1 component: N0B40_04965; dihydrolipoyl dehydrogenase: lpdA; 2-oxoglutarate dehydrogenase E2 component (dihydrolipoamide succinyltransferase): odhB, N0B40_05055.
D-Glutamate <=> D-Glutamine. D-Glutamine + H2O <=> D-Glutamate + Ammonia (R01579, EC 3.5.1.2). Catalysed by glutaminase: glsA.
L-Glutamine <=> D-Glutamine (R00579, EC 5.1.1.10). Catalysed by amino-acid racemase: N0B40_10240.
(S)-3-Hydroxyisobutyrate <=> (S)-Methylmalonate semialdehyde. (S)-3-Hydroxyisobutyrate + NAD+ <=> (S)-Methylmalonate semialdehyde + NADH + H+ (R05066, EC 1.1.1.31). Catalysed by 3-hydroxyisobutyrate dehydrogenase: N0B40_06190.
(S)-Methylmalonate semialdehyde <=> Methylmalonate. (S)-Methylmalonate semialdehyde + NAD+ + H2O <=> Methylmalonate + NADH + H+ (R03869, EC 1.2.1.3). Catalysed by aldehyde dehydrogenase (NAD+): N0B40_03300, N0B40_05000.
Phenylpyruvate <=> 2-Hydroxyphenylacetate. Phenylpyruvate + Oxygen <=> 2-Hydroxyphenylacetate + CO2 (R01372, EC 1.13.11.27). Catalysed by 4-hydroxyphenylpyruvate dioxygenase: hppD.
L-Phenylalanine <=> 2-Phenylacetamide. L-Phenylalanine + Oxygen <=> 2-Phenylacetamide + CO2 (R00698, EC 1.11.1.21). Catalysed by catalase-peroxidase: katG (N0B40_19865).
Mandelonitrile <=> Prunasin. Prunasin + H2O <=> Mandelonitrile + D-Glucose (R02558, EC 3.2.1.21). Catalysed by beta-glucosidase: N0B40_02500, N0B40_02690, bglX (N0B40_03505), N0B40_04120, bglX (N0B40_07260).
Prunasin <=> Amygdalin. Prunasin + D-Glucose <=> Amygdalin + H2O (R02985, EC 3.2.1.21). Catalysed by beta-glucosidase: N0B40_02500, N0B40_02690, bglX, N0B40_04120.
Quercetin <=> Isoquercitrin. Isoquercitrin + H2O <=> Quercetin + beta-D-Glucose (R13065, EC 3.2.1.21). Catalysed by beta-glucosidase: N0B40_02500, N0B40_02690, bglX, N0B40_04120.
4-Coumaryl alcohol <=> p-Hydroxyphenyl lignin (R04007, EC 1.11.1.21). Catalysed by catalase-peroxidase: katG.
Coniferyl alcohol <=> Guaiacyl lignin (R02596, EC 1.11.1.21). Catalysed by catalase-peroxidase: katG.
Sinapyl alcohol <=> Syringyl lignin (R03919, EC 1.11.1.21). Catalysed by catalase-peroxidase: katG.
Itaconate <=> Itaconyl-CoA. ATP + Itaconate + CoA <=> ADP + Orthophosphate + Itaconyl-CoA (R02404, EC 6.2.1.5). Catalysed by succinyl-CoA synthetase alpha subunit: sucD; succinyl-CoA synthetase beta subunit: sucC.
D-Ribulose 5-phosphate <=> D-Ribulose. ATP + D-Ribulose <=> ADP + D-Ribulose 5-phosphate (R01526, EC 2.7.1.16). Catalysed by L-ribulokinase: N0B40_04130.
GTP <=> Guanosine 3'-diphosphate 5'-triphosphate. ATP + GTP <=> AMP + Guanosine 3'-diphosphate 5'-triphosphate (R00429, EC 2.7.6.5). Catalysed by GTP diphosphokinase / guanosine-3',5'-bis(diphosphate) 3'-diphosphatase: N0B40_08185.
Guanosine 3'-diphosphate 5'-triphosphate <=> Guanosine 3',5'-bis(diphosphate). Guanosine 3'-diphosphate 5'-triphosphate + H2O <=> Guanosine 3',5'-bis(diphosphate) + Orthophosphate (R03409, EC 3.6.1.11, 3.6.1.40). Catalysed by exopolyphosphatase / guanosine-5'-triphosphate,3'-diphosphate pyrophosphatase: N0B40_00960.
Guanosine 3',5'-bis(diphosphate) <=> GDP. Guanosine 3',5'-bis(diphosphate) + H2O <=> GDP + Diphosphate (R00336, EC 3.1.7.2). Catalysed by GTP diphosphokinase / guanosine-3',5'-bis(diphosphate) 3'-diphosphatase: N0B40_08185.
GDP <=> GTP. GTP + Pyruvate <=> GDP + Phosphoenolpyruvate (R00430, EC 2.7.1.40). Catalysed by pyruvate kinase: pyk.
Guanine <=> GMP. GMP + Diphosphate <=> Guanine + 5-Phospho-alpha-D-ribose 1-diphosphate (R01229, EC 2.4.2.8). Catalysed by hypoxanthine phosphoribosyltransferase: N0B40_01870.
Xanthine <=> Xanthosine 5'-phosphate. Xanthosine 5'-phosphate + Diphosphate <=> Xanthine + 5-Phospho-alpha-D-ribose 1-diphosphate (R02142, EC 2.4.2.8). Catalysed by hypoxanthine phosphoribosyltransferase: N0B40_01870.
Xanthosine 5'-phosphate <=> Xanthosine. Xanthosine 5'-phosphate + H2O <=> Xanthosine + Orthophosphate (R02719, EC 3.1.3.5). Catalysed by 5'-nucleotidase: N0B40_11575, N0B40_19395; 5'/3'-nucleotidase: surE.
Xanthosine <=> Xanthine. Xanthosine + Orthophosphate <=> Xanthine + alpha-D-Ribose 1-phosphate (R02297, EC 2.4.2.1). Catalysed by purine-nucleoside phosphorylase: N0B40_18815; purine-nucleoside phosphorylase: deoD.
dGTP <=> dGMP. dGTP + H2O <=> dGMP + Diphosphate (R01855, EC 3.6.1.-). Catalysed by XTP/dITP diphosphohydrolase: rdgB (N0B40_09300).
dGTP <=> Deoxyguanosine. dGTP + H2O <=> Deoxyguanosine + Triphosphate (R01856, EC 3.1.5.1). Catalysed by dGTPase: N0B40_03960.
Deoxyguanosine <=> dGMP. dGMP + H2O <=> Deoxyguanosine + Orthophosphate (R01968, EC 3.1.3.5). Catalysed by 5'-nucleotidase: N0B40_11575, N0B40_19395; 5'/3'-nucleotidase: surE.
Deoxyguanosine <=> Guanine. Deoxyguanosine + Orthophosphate <=> Guanine + 2-Deoxy-D-ribose 1-phosphate (R01969, EC 2.4.2.1). Catalysed by purine-nucleoside phosphorylase: N0B40_18815; purine-nucleoside phosphorylase: deoD.
Dihydrofolate <=> Folate. Dihydrofolate + NAD+ <=> Folate + NADH + H+ (R02235, EC 1.5.1.3). Catalysed by dihydrofolate reductase: N0B40_12335.
Folate <=> Tetrahydrofolate. Tetrahydrofolate + 2 NAD+ <=> Folate + 2 NADH + 2 H+ (R00937, EC 1.5.1.3). Catalysed by dihydrofolate reductase: N0B40_12335.
Folinic acid <=> 5,10-Methenyltetrahydrofolate. ATP + Folinic acid + H+ <=> ADP + Orthophosphate + 5,10-Methenyltetrahydrofolate (R02301, EC 6.3.3.2). Catalysed by 5-formyltetrahydrofolate cyclo-ligase: N0B40_13605.
Tetrahydrofolate <=> 10-Formyltetrahydrofolate. L-Methionyl-tRNA + 10-Formyltetrahydrofolate <=> Tetrahydrofolate + N-Formylmethionyl-tRNA (R03940, EC 2.1.2.9). Catalysed by methionyl-tRNA formyltransferase: fmt (N0B40_19680).
Tetrahydrofolate <=> 5,10-Methenyltetrahydrofolate. 5'-Phosphoribosylglycinamide + 5,10-Methenyltetrahydrofolate + H2O <=> 5'-Phosphoribosyl-N-formylglycinamide + Tetrahydrofolate (R04326, EC 2.1.2.2). Catalysed by phosphoribosylglycinamide formyltransferase 1: purN.
Folate <=> Tetrahydrofolate. Tetrahydrofolate + 2 NADP+ <=> Folate + 2 NADPH + 2 H+ (R00940, EC 1.5.1.3). Catalysed by dihydrofolate reductase: N0B40_12335.
Dihydrofolate <=> Folate. Dihydrofolate + NADP+ <=> Folate + NADPH + H+ (R02236, EC 1.5.1.3). Catalysed by dihydrofolate reductase: N0B40_12335.
Thiosulfate <=> Sulfite. Thiosulfate + Cyanide ion <=> Sulfite + Thiocyanate (R01931, EC 2.8.1.1). Catalysed by thiosulfate/3-mercaptopyruvate sulfurtransferase: N0B40_15420; thiosulfate sulfurtransferase: N0B40_10035, N0B40_16740.
Adenosine <=> Adenine. Adenosine + Orthophosphate <=> Adenine + alpha-D-Ribose 1-phosphate (R01561, EC 2.4.2.1). Catalysed by purine-nucleoside phosphorylase: N0B40_18815; purine-nucleoside phosphorylase: deoD.
AMP <=> Adenine. AMP + Diphosphate <=> Adenine + 5-Phospho-alpha-D-ribose 1-diphosphate (R00190, EC 2.4.2.7). Catalysed by adenine phosphoribosyltransferase: N0B40_14960.
dATP <=> dADP. dATP + Pyruvate <=> dADP + Phosphoenolpyruvate (R01138, EC 2.7.1.40). Catalysed by pyruvate kinase: pyk.
dADP <=> dAMP. ATP + dAMP <=> ADP + dADP (R01547, EC 2.7.4.3). Catalysed by adenylate kinase: N0B40_01865.
dAMP <=> Deoxyadenosine. dAMP + H2O <=> Deoxyadenosine + Orthophosphate (R02088, EC 3.1.3.5). Catalysed by 5'-nucleotidase: N0B40_11575, N0B40_19395; 5'/3'-nucleotidase: surE.
Deoxyadenosine <=> Adenine. Deoxyadenosine + Orthophosphate <=> Adenine + 2-Deoxy-D-ribose 1-phosphate (R02557, EC 2.4.2.1). Catalysed by purine-nucleoside phosphorylase: N0B40_18815; purine-nucleoside phosphorylase: deoD.
dAMP <=> Deoxyadenosine. ATP + Deoxyadenosine <=> ADP + dAMP (R02089, EC 2.7.1.76). Catalysed by deoxyadenosine/deoxycytidine kinase: N0B40_03465.
L-Methionine <=> Methanethiol. L-Methionine + H2O <=> Methanethiol + Ammonia + 2-Oxobutanoate (R00654, EC 4.4.1.11). Catalysed by methionine-gamma-lyase: N0B40_09390.
L-Methionine <=> L-Methionine S-oxide. L-Methionine + Thioredoxin disulfide + H2O <=> L-Methionine S-oxide + Thioredoxin (R02025, EC 1.8.4.14). Catalysed by L-methionine (R)-S-oxide reductase: N0B40_09915.
Cob(I)yrinate a,c diamide <=> Adenosyl cobyrinate a,c diamide. Cob(I)yrinate a,c diamide + ATP <=> Adenosyl cobyrinate a,c diamide + Triphosphate (R05220, EC 2.5.1.17). Catalysed by cob(I)alamin adenosyltransferase: N0B40_00835.
1-(5'-Phosphoribosyl)-5-amino-4-imidazolecarboxamide <=> 5-Amino-4-imidazolecarboxyamide. 1-(5'-Phosphoribosyl)-5-amino-4-imidazolecarboxamide + Diphosphate <=> 5-Amino-4-imidazolecarboxyamide + 5-Phospho-alpha-D-ribose 1-diphosphate (R04378, EC 2.4.2.7). Catalysed by adenine phosphoribosyltransferase: N0B40_14960.
Hypoxanthine <=> Deoxyinosine. Deoxyinosine + Orthophosphate <=> Hypoxanthine + 2-Deoxy-D-ribose 1-phosphate (R02748, EC 2.4.2.1). Catalysed by purine-nucleoside phosphorylase: N0B40_18815; purine-nucleoside phosphorylase: deoD.
IMP <=> Hypoxanthine. IMP + Diphosphate <=> Hypoxanthine + 5-Phospho-alpha-D-ribose 1-diphosphate (R01132, EC 2.4.2.8). Catalysed by hypoxanthine phosphoribosyltransferase: N0B40_01870.
IMP <=> GMP. IMP + Ammonia + NADP+ <=> GMP + NADPH + H+ (R01134, EC 1.7.1.7). Catalysed by GMP reductase: N0B40_15900.
Dimethylallyl diphosphate <=> tRNA containing 6-isopentenyladenosine. Dimethylallyl diphosphate + tRNA adenine <=> Diphosphate + tRNA containing 6-isopentenyladenosine (R01122, EC 2.5.1.75). Catalysed by tRNA dimethylallyltransferase: miaA (N0B40_19550).
3-Methyl-2-oxobutanoic acid <=> [Dihydrolipoyllysine-residue (2-methylpropanoyl)transferase] S-(2-methylpropanoyl)dihydrolipoyllysine. 3-Methyl-2-oxobutanoic acid + Enzyme N6-(lipoyl)lysine <=> [Dihydrolipoyllysine-residue (2-methylpropanoyl)transferase] S-(2-methylpropanoyl)dihydrolipoyllysine + CO2 (R01701, EC 1.2.4.4). Catalysed by 2-oxoisovalerate dehydrogenase E1 component: N0B40_09375.
2-Oxobutanoate <=> 2-(alpha-Hydroxypropyl)thiamine diphosphate. 2-Oxobutanoate + Thiamin diphosphate <=> 2-(alpha-Hydroxypropyl)thiamine diphosphate + CO2 (R10996, EC 1.2.4.4). Catalysed by 2-oxoisovalerate dehydrogenase E1 component: N0B40_09375.
2-(alpha-Hydroxypropyl)thiamine diphosphate <=> Enzyme N6-(S-propyldihydrolipoyl)lysine. 2-(alpha-Hydroxypropyl)thiamine diphosphate + Enzyme N6-(lipoyl)lysine <=> Enzyme N6-(S-propyldihydrolipoyl)lysine + Thiamin diphosphate (R10997, EC 1.2.4.4). Catalysed by 2-oxoisovalerate dehydrogenase E1 component: N0B40_09375.
(S)-3-Methyl-2-oxopentanoic acid <=> [Dihydrolipoyllysine-residue (2-methylpropanoyl)transferase] S-(2-methylbutanoyl)dihydrolipoyllysine. (S)-3-Methyl-2-oxopentanoic acid + Enzyme N6-(lipoyl)lysine <=> [Dihydrolipoyllysine-residue (2-methylpropanoyl)transferase] S-(2-methylbutanoyl)dihydrolipoyllysine + CO2 (R04225, EC 1.2.4.4). Catalysed by 2-oxoisovalerate dehydrogenase E1 component: N0B40_09375.
alpha-D-Glucose <=> D-Fructose (R00878, EC 5.3.1.5). Catalysed by xylose isomerase: xylA (N0B40_04035).
D-Fructose <=> D-Fructose 6-phosphate. ATP + D-Fructose <=> ADP + D-Fructose 6-phosphate (R00760, EC 2.7.1.4). Catalysed by fructokinase: N0B40_04245.
D-Fructose 1-phosphate <=> Glycerone phosphate. D-Fructose 1-phosphate <=> Glycerone phosphate + D-Glyceraldehyde (R02568, EC 4.1.2.13). Catalysed by fructose-bisphosphate aldolase, class II: fbaA.
alpha-D-Glucose <=> beta-D-Glucose (R01602, EC 5.1.3.3). Catalysed by aldose 1-epimerase: N0B40_04145.
beta-D-Glucose <=> beta-D-Glucose 6-phosphate. ATP + beta-D-Glucose <=> ADP + beta-D-Glucose 6-phosphate (R01600, EC 2.7.1.2). Catalysed by glucokinase: N0B40_09695; glucokinase: N0B40_16445.
alpha-D-Glucose <=> Dextrin. Dextrin + H2O <=> D-Glucose + Dextrin (R01791, EC 3.2.1.3). Catalysed by glucan 1,4-alpha-glucosidase: N0B40_08430.
CTP <=> CMP. CTP + H2O <=> CMP + Diphosphate (R00515, EC 3.6.1.-). Catalysed by nucleoside triphosphate pyrophosphatase: N0B40_16005.
CMP <=> Cytidine. CMP + H2O <=> Cytidine + Orthophosphate (R00511, EC 3.1.3.5). Catalysed by 5'-nucleotidase: N0B40_11575, N0B40_19395; 5'/3'-nucleotidase: surE.
Cytidine <=> Uridine. Cytidine + H2O <=> Uridine + Ammonia (R01878, EC 3.5.4.5). Catalysed by cytidine deaminase: cdd (N0B40_01215).
CMP <=> Cytidine. ATP + Cytidine <=> ADP + CMP (R00513, EC 2.7.1.48). Catalysed by uridine kinase: udk (N0B40_05135).
CMP <=> Cytidine. UTP + Cytidine <=> UDP + CMP (R00516). Catalysed by uridine kinase: udk.
CMP <=> Cytidine. GTP + Cytidine <=> GDP + CMP (R00517, EC 2.7.1.48). Catalysed by uridine kinase: udk.
CMP <=> Cytidine. dATP + Cytidine <=> dADP + CMP (R01548). Catalysed by uridine kinase: udk.
CMP <=> Cytidine. dGTP + Cytidine <=> dGDP + CMP (R02091). Catalysed by uridine kinase: udk.
CMP <=> Cytidine. dCTP + Cytidine <=> dCDP + CMP (R02371). Catalysed by uridine kinase: udk.
CMP <=> Cytidine. dUTP + Cytidine <=> dUDP + CMP (R02372). Catalysed by uridine kinase: udk.
CDP <=> CMP. ATP + CMP <=> ADP + CDP (R00512, EC 2.7.4.25). Catalysed by CMP/dCMP kinase: cmk (N0B40_06780).
dUMP <=> dCMP. dCMP + H2O <=> dUMP + Ammonia (R01663, EC 3.5.4.12). Catalysed by dCMP deaminase: N0B40_17350.
L-Serine <=> D-Serine (R00589, EC 5.1.1.10). Catalysed by amino-acid racemase: N0B40_10240.
L-Serine <=> Dehydroalanine. L-Serine <=> Dehydroalanine + H2O (R00590, EC 4.3.1.17). Catalysed by L-serine dehydratase: N0B40_09670.
L-Serine <=> L-Cysteine. L-Serine + Hydrogen sulfide <=> L-Cysteine + H2O (R00891, EC 4.2.1.22). Catalysed by cystathionine beta-synthase: N0B40_01450, N0B40_05515.
L-Serine <=> 5,10-Methylenetetrahydromethanopterin. L-Serine + 5,6,7,8-Tetrahydromethanopterin <=> 5,10-Methylenetetrahydromethanopterin + Glycine + H2O (R09099, EC 2.1.2.1). Catalysed by glycine hydroxymethyltransferase: N0B40_00545.
N-Acetyl-D-glucosamine <=> N-Acetyl-alpha-D-glucosamine 1-phosphate. N-Acetyl-D-glucosamine + ATP <=> N-Acetyl-alpha-D-glucosamine 1-phosphate + ADP (R08968, EC 2.7.1.162, 2.7.1.-). Catalysed by N-acetylmuramate 1-kinase: N0B40_14310.
Chitobiose <=> N-Acetyl-D-glucosamine. Chitobiose + H2O <=> 2 N-Acetyl-D-glucosamine (R00022, EC 3.2.1.52). Catalysed by beta-N-acetylhexosaminidase: N0B40_13005; hexosaminidase: N0B40_09110.
Uroporphyrinogen I <=> Coproporphyrinogen I. Uroporphyrinogen I <=> Coproporphyrinogen I + 4 CO2 (R04972, EC 4.1.1.37). Catalysed by uroporphyrinogen decarboxylase: hemE.
Protoporphyrin <=> Magnesium protoporphyrin. ATP + Protoporphyrin + Magnesium cation + H2O <=> ADP + Orthophosphate + Magnesium protoporphyrin + 2 H+ (R03877, EC 6.6.1.1). Catalysed by magnesium chelatase subunit I: N0B40_12465.
Hydroxyproline <=> L-1-Pyrroline-3-hydroxy-5-carboxylate. Hydroxyproline + NAD+ <=> L-1-Pyrroline-3-hydroxy-5-carboxylate + NADH + H+ (R03291, EC 1.5.1.2). Catalysed by pyrroline-5-carboxylate reductase: proC.
Hydroxyproline <=> L-1-Pyrroline-3-hydroxy-5-carboxylate. Hydroxyproline + NADP+ <=> L-1-Pyrroline-3-hydroxy-5-carboxylate + NADPH + H+ (R03293, EC 1.5.1.2). Catalysed by pyrroline-5-carboxylate reductase: proC.
alpha-D-Ribose 1-phosphate <=> D-Ribose 5-phosphate (R01057, EC 5.4.2.2). Catalysed by phosphoglucomutase: N0B40_05440.
UMP <=> UTP. UTP + H2O <=> UMP + Diphosphate (R00662, EC 3.6.1.-). Catalysed by nucleoside triphosphate pyrophosphatase: N0B40_16005.
UMP <=> Uridine. UMP + H2O <=> Uridine + Orthophosphate (R00963, EC 3.1.3.5). Catalysed by 5'-nucleotidase: N0B40_11575, N0B40_19395; 5'/3'-nucleotidase: surE.
UMP <=> Uracil. UMP + Diphosphate <=> Uracil + 5-Phospho-alpha-D-ribose 1-diphosphate (R00966, EC 2.4.2.9). Catalysed by uracil phosphoribosyltransferase: upp (N0B40_19905).
UMP <=> Uridine. UTP + Uridine <=> UDP + UMP (R00967). Catalysed by uridine kinase: udk.
UMP <=> Uridine. GTP + Uridine <=> GDP + UMP (R00968, EC 2.7.1.48). Catalysed by uridine kinase: udk.
UMP <=> Uridine. ITP + Uridine <=> IDP + UMP (R00970). Catalysed by uridine kinase: udk.
UMP <=> Uridine. dGTP + Uridine <=> dGDP + UMP (R01880). Catalysed by uridine kinase: udk.
UMP <=> Uridine. dTTP + Uridine <=> dTDP + UMP (R02097). Catalysed by uridine kinase: udk.
UMP <=> Uridine. dCTP + Uridine <=> dCDP + UMP (R02327). Catalysed by uridine kinase: udk.
UMP <=> Uridine. dUTP + Uridine <=> dUDP + UMP (R02332). Catalysed by uridine kinase: udk.
Thiamin diphosphate <=> Thiamin monophosphate. Thiamin diphosphate + H2O <=> Thiamin monophosphate + Orthophosphate (R00615, EC 3.6.1.-). Catalysed by ribosome biogenesis GTPase / thiamine phosphate phosphatase: rsgA.
Thiamin diphosphate <=> Thiamin triphosphate. Thiamin diphosphate + ADP <=> Thiamin triphosphate + AMP (R11319, EC 2.7.4.3). Catalysed by adenylate kinase: N0B40_01865.
1-Phosphatidyl-D-myo-inositol <=> Inositol 1-phosphate. 1-Phosphatidyl-D-myo-inositol + H2O <=> Inositol 1-phosphate + 1,2-Diacyl-sn-glycerol (R03332, EC 3.1.4.3). Catalysed by phospholipase C: N0B40_17750.
Menaquinone <=> Menaquinol. Menaquinone + H+ + NADH <=> Menaquinol + NAD+ (R02964, EC 1.6.5.2). Catalysed by NAD(P)H dehydrogenase (quinone): N0B40_00160, N0B40_00215, N0B40_02250; NAD(P)H dehydrogenase (quinone): N0B40_06285.
2-Polyprenyl-6-methoxy-1,4-benzoquinone <=> 2-Polyprenyl-3-methyl-6-methoxy-1,4-benzoquinone. 2-Polyprenyl-6-methoxy-1,4-benzoquinone + S-Adenosyl-L-methionine <=> 2-Polyprenyl-3-methyl-6-methoxy-1,4-benzoquinone + S-Adenosyl-L-homocysteine (R08774). Catalysed by demethylmenaquinone methyltransferase / 2-methoxy-6-polyprenyl-1,4-benzoquinol methylase: ubiE.
Links Ubiquinol and Ubiquinone. 2 Ubiquinol + Oxygen + 4 H+ <=> 2 Ubiquinone + 2 H2O + 4 H+ (R11325, EC 7.1.1.7). Catalysed by cytochrome bd ubiquinol oxidase subunit I: N0B40_08760; cytochrome bd ubiquinol oxidase subunit II: N0B40_08765.
meso-2,6-Diaminoheptanedioate <=> UDP-N-acetylmuramoyl-L-alanyl-gamma-D-glutamyl-meso-2,6-diaminopimelate. ATP + UDP-N-acetylmuramoyl-L-alanyl-D-glutamate + meso-2,6-Diaminoheptanedioate <=> ADP + Orthophosphate + UDP-N-acetylmuramoyl-L-alanyl-gamma-D-glutamyl-meso-2,6-diaminopimelate (R02788, EC 6.3.2.13). Catalysed by UDP-N-acetylmuramoyl-L-alanyl-D-glutamate--2,6-diaminopimelate ligase: N0B40_16330.
UDP-N-acetylmuramoyl-L-alanyl-gamma-D-glutamyl-meso-2,6-diaminopimelate <=> UDP-N-acetylmuramoyl-L-alanyl-D-glutamyl-6-carboxy-L-lysyl-D-alanyl-D-alanine. ATP + UDP-N-acetylmuramoyl-L-alanyl-gamma-D-glutamyl-meso-2,6-diaminopimelate + D-Alanyl-D-alanine <=> ADP + Orthophosphate + UDP-N-acetylmuramoyl-L-alanyl-D-glutamyl-6-carboxy-L-lysyl-D-alanyl-D-alanine (R04617, EC 6.3.2.10). Catalysed by Alr-MurF fusion protein: N0B40_15930; UDP-N-acetylmuramoyl-tripeptide--D-alanyl-D-alanine ligase: N0B40_02010.
UDP-N-acetylmuramoyl-L-alanyl-D-glutamyl-6-carboxy-L-lysyl-D-alanyl-D-alanine <=> Undecaprenyl-diphospho-N-acetylmuramoyl-L-alanyl-D-glutamyl-meso-2,6-diaminopimeloyl-D-alanyl-D-alanine. UDP-N-acetylmuramoyl-L-alanyl-D-glutamyl-6-carboxy-L-lysyl-D-alanyl-D-alanine + di-trans,poly-cis-Undecaprenyl phosphate <=> UMP + Undecaprenyl-diphospho-N-acetylmuramoyl-L-alanyl-D-glutamyl-meso-2,6-diaminopimeloyl-D-alanyl-D-alanine (R05630, EC 2.7.8.13). Catalysed by phospho-N-acetylmuramoyl-pentapeptide-transferase: mraY (N0B40_16325).
Undecaprenyl-diphospho-N-acetylmuramoyl-L-alanyl-D-glutamyl-meso-2,6-diaminopimeloyl-D-alanyl-D-alanine <=> Undecaprenyl-diphospho-N-acetylmuramoyl-(N-acetylglucosamine)-L-alanyl-D-glutamyl-meso-2,6-diaminopimeloyl-D-alanyl-D-alanine. Undecaprenyl-diphospho-N-acetylmuramoyl-L-alanyl-D-glutamyl-meso-2,6-diaminopimeloyl-D-alanyl-D-alanine + UDP-N-acetyl-alpha-D-glucosamine <=> Undecaprenyl-diphospho-N-acetylmuramoyl-(N-acetylglucosamine)-L-alanyl-D-glutamyl-meso-2,6-diaminopimeloyl-D-alanyl-D-alanine + UDP (R05032, EC 2.4.1.227). Catalysed by UDP-N-acetylglucosamine--N-acetylmuramyl-(pentapeptide) pyrophosphoryl-undecaprenol N-acetylglucosamine transferase: murG (N0B40_16310).
alpha,alpha-Trehalose <=> D-Glucose. alpha,alpha-Trehalose + H2O <=> 2 D-Glucose (R00010, EC 3.2.1.28). Catalysed by alpha,alpha-trehalase: N0B40_19590.
Cellobiose <=> D-Glucose. Cellobiose + H2O <=> 2 D-Glucose (R00306, EC 3.2.1.21). Catalysed by beta-glucosidase: N0B40_02500, N0B40_02690, bglX, N0B40_04120.
Cellodextrin <=> Cellobiose. Cellodextrin + (n-2) H2O <=> (n-2) D-Glucose + Cellobiose (R02887, EC 3.2.1.21). Catalysed by beta-glucosidase: N0B40_02500, N0B40_02690, bglX, N0B40_04120.
beta-D-Glucoside <=> D-Glucose. beta-D-Glucoside + H2O <=> D-Glucose + ROH (R03527, EC 3.2.1.21). Catalysed by beta-glucosidase: N0B40_02500, N0B40_02690, bglX, N0B40_04120.
D-Glucuronolactone <=> D-Glucarate. D-Glucuronolactone + NAD+ + 2 H2O <=> D-Glucarate + NADH + H+ (R02957, EC 1.2.1.3). Catalysed by aldehyde dehydrogenase (NAD+): N0B40_03300, N0B40_05000.
L-Arabinose <=> L-Ribulose (R01761, EC 5.3.1.4). Catalysed by L-arabinose isomerase: araA (N0B40_04140).
O-Succinyl-L-homoserine <=> L-Homocysteine. O-Succinyl-L-homoserine + Hydrogen sulfide <=> L-Homocysteine + Succinate (R01288, EC 2.5.1.-). Catalysed by O-succinylhomoserine sulfhydrylase: N0B40_13115.
Indole-3-acetaldehyde <=> Indole-3-acetate. Indole-3-acetaldehyde + NAD+ + H2O <=> Indole-3-acetate + NADH + H+ (R02678, EC 1.2.1.3). Catalysed by aldehyde dehydrogenase (NAD+): N0B40_03300, N0B40_05000.
Phenylacetyl-CoA <=> Phenylacetic acid. Phenylacetyl-CoA + H2O <=> Phenylacetic acid + CoA (R09840, EC 3.1.2.-). Catalysed by acyl-CoA thioesterase: N0B40_12800.
3-Hydroxyanthranilate <=> Cinnavalininate. 2 3-Hydroxyanthranilate + 4 Oxygen <=> Cinnavalininate + 2 Superoxide + 2 Hydrogen peroxide + 2 H+ (R02670, EC 1.11.1.21, 1.11.1.6). Catalysed by catalase: N0B40_06310, N0B40_17360; catalase-peroxidase: katG.
Nicotinate D-ribonucleotide <=> Nicotinate. Nicotinate D-ribonucleotide + Diphosphate + ADP + Orthophosphate <=> Nicotinate + 5-Phospho-alpha-D-ribose 1-diphosphate + ATP + H2O + H+ (R01724, EC 6.3.4.21). Catalysed by nicotinate phosphoribosyltransferase: pncB (N0B40_13555).
Nicotinate <=> Nicotinamide. Nicotinamide + H2O <=> Nicotinate + Ammonia (R01268, EC 3.5.1.19). Catalysed by nicotinamidase/pyrazinamidase: pncA (N0B40_06375).
Nicotinate D-ribonucleotide <=> Nicotinate D-ribonucleoside. Nicotinate D-ribonucleotide + H2O <=> Nicotinate D-ribonucleoside + Orthophosphate (R03346, EC 3.1.3.5). Catalysed by 5'-nucleotidase: N0B40_11575, N0B40_19395; 5'/3'-nucleotidase: surE.

Name of this pathway: Metabolic pathways - Chryseobacterium oranimense
KEGG pathway cora01100
